Propanoate metabolism in Streptococcus mutans 8ID3
Subsystem of AGORA2 Streptococcus mutans 8ID3, a genome-scale metabolic model of Streptococcus mutans 8ID3, version 2.01. It holds 7 reactions and 13 genes.

1. 2-Hydroxybutyrate:NAD+ Oxidoreductase, EC 1.1.1.27
   2-Hydroxybutyrate + NAD+ ⇌ 2-Oxobutanoate + H+ + NADH  (cytosol)
   Genes: SMU10_RS05480 or I6L88_RS03870 [WP_002262228.1]

2. 2-Oxobutanoate formate lyase, EC 2.3.1.54
   2-Oxobutanoate + CoA → Formate + Propanoyl-CoA  (cytosol)
   Genes: SMU10_RS00405 or SMU10_RS02390

3. S 2 Methyl 3 oxopropanoyl CoA pyruvate carboxyltransferase
   (S)-methylmalonyl-CoA(5-) + Pyruvate ⇌ Oxaloacetate + Propanoyl-CoA  (cytosol)
   Genes: WP_002262007.1 or SMU10_RS03670

4. Malonyl CoA pyruvate carboxytransferase
   Malonyl-CoA + Pyruvate ⇌ Acetyl-CoA + Oxaloacetate  (cytosol)
   Genes: WP_002262007.1 or SMU10_RS03670

5. ATP:branched-chain-fatty-acid 1-phosphotransferase
   ATP + H+ + Isobutyrate, 2-Methylpropanoate ⇌ 2-Methylpropanoyl phosphate + ADP  (cytosol)
   Genes: WP_002262528.1

6. 3-Oxopropanoate:NADP+ oxidoreductase (decarboxylating, CoA-acetylating)
   CoA + 3-oxopropanoate + NADP+ ⇌ H+ + Malonyl-CoA + NADPH  (cytosol)
   Genes: I6L88_RS04405 [WP_002263802.1] or SMU10_RS07545

7. Propionate kinase, EC 2.7.2.1
   ADP + Propanoyl phosphate ⇌ ATP + Propionate  (cytosol)
   Genes: SMU10_RS02980 or SMU10_RS09145 or WP_002263147.1 or I6L88_RS00060 [WP_002263443.1]